Cardiolipin Biosynthesis CL(18:1(9Z)/20:3(8Z,11Z,14Z)/20:3(8Z,11Z,14Z)/20:4(8Z,11Z,14Z,17Z)) (SMP0085014, PW086032)

Organism: Caenorhabditis elegans
Category: Metabolic

Description
Cardiolipin (CL) is an important component of the inner mitochondrial membrane where it constitutes about 20% of the total lipid composition. It is essential for the optimal function of numerous enzymes that are involved in mitochondrial energy metabolism (Wikipedia). Cardiolipin biosynthesis occurs mainly in the mitochondria, but there also exists an alternative synthesis route for CDP-diacylglycerol that takes place in the endoplasmic reticulum. This second route may supplement this pathway. All membrane-localized enzymes are coloured dark green in the image. First, dihydroxyacetone phosphate (or glycerone phosphate) from glycolysis is used by the cytosolic enzyme glycerol-3-phosphate dehydrogenase [NAD(+)] to synthesize sn-glycerol 3-phosphate. Second, the mitochondrial outer membrane enzyme glycerol-3-phosphate acyltransferase esterifies an acyl-group to the sn-1 position of sn-glycerol 3-phosphate to form 1-acyl-sn-glycerol 3-phosphate (lysophosphatidic acid or LPA). Third, the enzyme 1-acyl-sn-glycerol-3-phosphate acyltransferase converts LPA into phosphatidic acid (PA or 1,2-diacyl-sn-glycerol 3-phosphate) by esterifying an acyl-group to the sn-2 position of the glycerol backbone. PA is then transferred to the inner mitochondrial membrane to continue cardiolipin synthesis. Fourth, magnesium-dependent phosphatidate cytidylyltransferase catalyzes the conversion of PA into CDP-diacylglycerol. Fifth, CDP-diacylglycerol--glycerol-3-phosphate 3-phosphatidyltransferase synthesizes phosphatidylglycerophosphate (PGP). Sixth, phosphatidylglycerophosphatase and protein-tyrosine phosphatase dephosphorylates PGP to form phosphatidylglycerol (PG). Last, cardiolipin synthase catalyzes the synthesis of cardiolipin by transferring a phosphatidyl group from a second CDP-diacylglycerol to PG.

Proteins
Probable glycerol-3-phosphate dehydrogenase 2 (gpdh-2, P34517); Probable cardiolipin synthase (CMP-forming) (crls-1, O01916); Uncharacterized protein (F13D11.3, Q19388); CDP-diacylglycerol--glycerol-3-phosphate 3-phosphatidyltransferase (pgs-1, Q9BL79); Phosphatidate cytidylyltransferase (cdgs-1, P53439); Putative 1-acyl-sn-glycerol-3-phosphate acyltransferase acl-1 (acl-1, Q93841); Probable glycerol-3-phosphate acyltransferase, mitochondrial (acl-6, Q22949)

Metabolites
CDP-DG(18:1(9Z)/20:3(8Z,11Z,14Z)); CDP-DG(20:3(8Z,11Z,14Z)/20:4(8Z,11Z,14Z,17Z)); CL(18:1(9Z)/20:3(8Z,11Z,14Z)/20:3(8Z,11Z,14Z)/20:4(8Z,11Z,14Z,17Z)); Coenzyme A; Cytidine monophosphate; Cytidine triphosphate; Dihomo-gamma-Linolenoyl-CoA; Dihydroxyacetone phosphate; Glycerol 3-phosphate; Hydrogen Ion; LPA(18:1(9Z)/0:0); NAD; NADH; Oleoyl-CoA; PA(18:1(9Z)/20:3(8Z,11Z,14Z)); PG(18:1(9Z)/20:3(8Z,11Z,14Z)); PGP(18:1(9Z)/20:3(8Z,11Z,14Z)); Phosphate; Pyrophosphate; Water

Reactions and transport
1. NADH + Dihydroxyacetone phosphate + Hydrogen Ion => NAD + Glycerol 3-phosphate; enzyme: Glycerol-3-phosphate dehydrogenase [NAD(+)], cytoplasmic (gpdh-2)
2. Oleoyl-CoA + Glycerol 3-phosphate => Coenzyme A + LPA(18:1(9Z)/0:0); enzyme: Probable glycerol-3-phosphate acyltransferase, mitochondrial (acl-6)
3. LPA(18:1(9Z)/0:0) + Dihomo-gamma-Linolenoyl-CoA => Coenzyme A + PA(18:1(9Z)/20:3(8Z,11Z,14Z)); enzyme: Putative 1-acyl-sn-glycerol-3-phosphate acyltransferase acl-1 (acl-1)
4. Transport: PA(18:1(9Z)/20:3(8Z,11Z,14Z)) [Mitochondrial Outer Membrane] => PA(18:1(9Z)/20:3(8Z,11Z,14Z)) [Mitochondrial Inner Membrane]
5. Cytidine triphosphate + PA(18:1(9Z)/20:3(8Z,11Z,14Z)) => CDP-DG(18:1(9Z)/20:3(8Z,11Z,14Z)) + Pyrophosphate; enzyme: Phosphatidate cytidylyltransferase (cdgs-1); EC 2.7.7.41
6. CDP-DG(18:1(9Z)/20:3(8Z,11Z,14Z)) + Glycerol 3-phosphate => Cytidine monophosphate + PGP(18:1(9Z)/20:3(8Z,11Z,14Z)); enzyme: CDP-diacylglycerol--glycerol-3-phosphate 3-phosphatidyltransferase (pgs-1); EC 2.7.8.5
7. Water + PGP(18:1(9Z)/20:3(8Z,11Z,14Z)) => Phosphate + PG(18:1(9Z)/20:3(8Z,11Z,14Z)); enzyme: Uncharacterized protein (F13D11.3)
8. CDP-DG(20:3(8Z,11Z,14Z)/20:4(8Z,11Z,14Z,17Z)) + PG(18:1(9Z)/20:3(8Z,11Z,14Z)) => Cytidine monophosphate + CL(18:1(9Z)/20:3(8Z,11Z,14Z)/20:3(8Z,11Z,14Z)/20:4(8Z,11Z,14Z,17Z)); enzyme: Probable cardiolipin synthase (CMP-forming) (crls-1)

Linked pathways
Glycolysis via Dihydroxyacetone phosphate